One subsystem of 39488.0 (lanl/friendlyNets), a genome-scale metabolic model of Anaerobutyricum hallii: 6 reactions and 1 gene.
The model file names no subsystems; reactions are grouped by the subsystem or pathway that their identifiers have in BiGG, VMH, KEGG or MetaCyc, so a group may be only a fragment of its pathway.

reaction | equation | compartment | EC | gene rule | PMID
Hexanoyl-CoA:acetyl-CoA C-acyltransferase | Hexanoyl-CoA + Acetyl-CoA <-> 3-Oxooctanoyl-CoA + CoA | cytosol | 2.3.1.16 | QUF80178.1 | -
Octanoyl-CoA:acetyl-CoA C-acyltransferase | Octanoyl-CoA + Acetyl-CoA <-> 3-Oxodecanoyl-CoA + CoA | cytosol | 2.3.1.16 | QUF80178.1 or QUF80178.1 | -
myristoyl-CoA:acetylCoA C-myristoyltransferase | Myristoyl-CoA + Acetyl-CoA <-> 3-Oxopalmitoyl-CoA + CoA | cytosol | 2.3.1.155, 2.3.1.16 | QUF80178.1 | -
Decanoyl-CoA:acetyl-CoA C-acyltransferase | Decanoyl-CoA + Acetyl-CoA <-> 3-Oxododecanoyl-CoA + CoA | cytosol | 2.3.1.16 | QUF80178.1 or QUF80178.1 | -
butanoyl-CoA:acetyl-CoA C-butanoyltransferase | Butyryl-CoA + Acetyl-CoA <-> 3-Oxohexanoyl-CoA + CoA | cytosol | 2.3.1.16, 2.3.1.9 | QUF80178.1 or QUF80178.1 | -
Lauroyl-CoA:acetyl-CoA C-acyltransferase | Lauroyl-CoA + Acetyl-CoA <-> 3-Oxotetradecanoyl-CoA + CoA | cytosol | 2.3.1.16 | QUF80178.1 or QUF80178.1 | -

Subsystem: Fatty acid elongation